HS (PaulineGHG/aucomana), a genome-scale metabolic model of an organism or community that the file does not name: subsystems with one or two reactions (part 3 of 7)

acinetobactin biosynthesis
- ATP + 2,3-dihydroxybenzoate + H+ => (2,3-dihydroxybenzoyl)adenylate + diphosphate in the cytosol. enterobactin synthetase, encoded by (EcHS_A0645) or (EcHS_A0636) or (EcHS_A0646) or (EcHS_A0631).
- (2,3-dihydroxybenzoyl)adenylate + an aryl-carrier protein => AMP + H+ + a 2,3-dihydroxybenzoyl-[aryl-carrier protein] in the cytosol. RXN-19446, encoded by EcHS_A0645.

bacillibactin biosynthesis
- ATP + 2,3-dihydroxybenzoate + H+ => (2,3-dihydroxybenzoyl)adenylate + diphosphate in the cytosol. enterobactin synthetase, encoded by (EcHS_A0645) or (EcHS_A0636) or (EcHS_A0646) or (EcHS_A0631).
- (2,3-dihydroxybenzoyl)adenylate + a holo-[DhbB aryl-carrier protein] => H+ + a 2,3-dihydroxybenzoyl-[DhbB aryl-carrier protein] + AMP in the cytosol. RXN-19449, encoded by EcHS_A0645.

phosphatidate metabolism, as a signaling molecule
- ATP + a 1,2-diacyl-sn-glycerol => H+ + a 1,2-diacyl-sn-glycerol 3-phosphate + ADP in the cytosol. diacylglycerol kinase, encoded by (EcHS_A2225) or (EcHS_A4282).

1,4-dichlorobenzene degradation
- 2-chloro-trans-dienelactone + H2O => 2-chloromaleylacetate + H+ in the cytosol. DIENELACHYDRO-RXN, encoded by EcHS_A4054.

sophorosyloxydocosanoate deacetylation
- 13-sophorosyloxydocosanoate 6',6''-diacetate + H2O => H+ + 13-[O(2')-β-D-glucopyranosyl-β-D-glucopyranosyloxy]docosanoate O(6'')-acetate + acetate in the cytosol. 13-sophorosyloxydocosanoate 6',6''-diacetate-esterase, encoded by EcHS_A0553.
- 13-[O(2')-β-D-glucopyranosyl-β-D-glucopyranosyloxy]docosanoate O(6'')-acetate + H2O => H+ + sophorosyloxydocosanoate + acetate in the cytosol. 13-[O(2')-β-D-glucopyranosyl-β-D-glucopyranosyloxy]docosanoate O(6'')-acetate-esterase, encoded by EcHS_A0553.

NADH to dimethyl sulfoxide electron transfer
- a menaquinol [cytosol] + dimethyl sulfoxide [extracellular] => a menaquinone [cytosol] + H2O [extracellular] + dimethyl sulfide [extracellular]. anaerobic dimethyl sulfoxide reductase, encoded by (EcHS_A1001) or (EcHS_A1000) or (EcHS_A0999) or (EcHS_A1662) or (EcHS_A1663) or (EcHS_A0999 and EcHS_A1660 and EcHS_A1661).

formate to dimethyl sulfoxide electron transfer
- a menaquinol [cytosol] + dimethyl sulfoxide [extracellular] => a menaquinone [cytosol] + H2O [extracellular] + dimethyl sulfide [extracellular]. anaerobic dimethyl sulfoxide reductase, encoded by (EcHS_A1001) or (EcHS_A1000) or (EcHS_A0999) or (EcHS_A1662) or (EcHS_A1663) or (EcHS_A0999 and EcHS_A1660 and EcHS_A1661).
- a menaquinone [cytosol] + 2 H+ [cytosol] + formate [extracellular] => CO2 [extracellular] + H+ [extracellular] + a menaquinol [cytosol]. formate dehydrogenase (menaquinone), encoded by (EcHS_A1557) or (EcHS_A4122) or (EcHS_A1559) or (EcHS_A4121) or (EcHS_A4120) or (EcHS_A1558).

hydrogen to dimethyl sulfoxide electron transfer
- a menaquinol [cytosol] + dimethyl sulfoxide [extracellular] => a menaquinone [cytosol] + H2O [extracellular] + dimethyl sulfide [extracellular]. anaerobic dimethyl sulfoxide reductase, encoded by (EcHS_A1001) or (EcHS_A1000) or (EcHS_A0999) or (EcHS_A1662) or (EcHS_A1663) or (EcHS_A0999 and EcHS_A1660 and EcHS_A1661).
- a menaquinone [cytosol] + 2 H+ [cytosol] + H2 [extracellular] <=> a menaquinol [cytosol] + 2 H+ [extracellular]. hydrogen:menaquinone oxidoreductase, encoded by (EcHS_A3174) or (EcHS_A3175) or (EcHS_A3177) or (EcHS_A3176) or (EcHS_A1082) or (EcHS_A3170) or (EcHS_A3172) or (EcHS_A1080) or (EcHS_A2075) or (EcHS_A1180) or (EcHS_A1751) or (EcHS_A1081) or (EcHS_A1500).

PWY-8274
- (R)-lactate + NAD+ <=> pyruvate + NADH + H+ in the cytosol. D-lactate dehydrogenase, encoded by (EcHS_A2268) or (EcHS_A1467).

PWY-8188
- (R)-lactate + NAD+ <=> pyruvate + NADH + H+ in the cytosol. D-lactate dehydrogenase, encoded by (EcHS_A2268) or (EcHS_A1467).

L-alanine degradation II (to D-lactate)
- (R)-lactate + NAD+ <=> pyruvate + NADH + H+ in the cytosol. D-lactate dehydrogenase, encoded by (EcHS_A2268) or (EcHS_A1467).
- L-glutamate + NAD+ + H2O <=> 2-oxoglutarate + ammonium + NADH + H+ in the cytosol. L-Glutamate:NAD+ oxidoreductase (deaminating), encoded by predicted_UTI89_C0015_vs_CP000802.1;predicted_c0018_vs_CP000802.1.

demethylmenaquinol-8 biosynthesis I
- H+ + all-trans-octaprenyl diphosphate + 1,4-dihydroxy-2-naphthoate => demethylmenaquinol-8 + diphosphate + CO2 in the cytosol. 1,4-dihydroxy-2-naphthoate octaprenyltransferase, encoded by EcHS_A4162.

dTDP-alpha-D-mycaminose biosynthesis
- dTTP + H+ + α-D-glucopyranose 1-phosphate => dTDP-α-D-glucose + diphosphate in the cytosol. glucose-1-phosphate thymidylyltransferase, encoded by (EcHS_A4006 and EcHS_A2181) or (EcHS_A0424) or (EcHS_A2181) or (EcHS_A4006).
- dTDP-α-D-glucose => H2O + dTDP-4-dehydro-6-deoxy-α-D-glucopyranose in the cytosol. dTDP-glucose 4,6-dehydratase, encoded by (EcHS_A2182) or (EcHS_A4005).

dTDP-L-mycarose biosynthesis
- dTTP + H+ + α-D-glucopyranose 1-phosphate => dTDP-α-D-glucose + diphosphate in the cytosol. glucose-1-phosphate thymidylyltransferase, encoded by (EcHS_A4006 and EcHS_A2181) or (EcHS_A0424) or (EcHS_A2181) or (EcHS_A4006).
- dTDP-α-D-glucose => H2O + dTDP-4-dehydro-6-deoxy-α-D-glucopyranose in the cytosol. dTDP-glucose 4,6-dehydratase, encoded by (EcHS_A2182) or (EcHS_A4005).

dTDP-D-ravidosamine and dTDP-4-acetyl-D-ravidosamine biosynthesis
- dTTP + H+ + α-D-glucopyranose 1-phosphate => dTDP-α-D-glucose + diphosphate in the cytosol. glucose-1-phosphate thymidylyltransferase, encoded by (EcHS_A4006 and EcHS_A2181) or (EcHS_A0424) or (EcHS_A2181) or (EcHS_A4006).
- dTDP-α-D-glucose => H2O + dTDP-4-dehydro-6-deoxy-α-D-glucopyranose in the cytosol. dTDP-glucose 4,6-dehydratase, encoded by (EcHS_A2182) or (EcHS_A4005).

dTDP-D-forosamine biosynthesis
- dTTP + H+ + α-D-glucopyranose 1-phosphate => dTDP-α-D-glucose + diphosphate in the cytosol. glucose-1-phosphate thymidylyltransferase, encoded by (EcHS_A4006 and EcHS_A2181) or (EcHS_A0424) or (EcHS_A2181) or (EcHS_A4006).
- dTDP-α-D-glucose => H2O + dTDP-4-dehydro-6-deoxy-α-D-glucopyranose in the cytosol. dTDP-glucose 4,6-dehydratase, encoded by (EcHS_A2182) or (EcHS_A4005).

dTDP-6-deoxy-alpha-D-allose biosynthesis
- dTTP + H+ + α-D-glucopyranose 1-phosphate => dTDP-α-D-glucose + diphosphate in the cytosol. glucose-1-phosphate thymidylyltransferase, encoded by (EcHS_A4006 and EcHS_A2181) or (EcHS_A0424) or (EcHS_A2181) or (EcHS_A4006).
- dTDP-α-D-glucose => H2O + dTDP-4-dehydro-6-deoxy-α-D-glucopyranose in the cytosol. dTDP-glucose 4,6-dehydratase, encoded by (EcHS_A2182) or (EcHS_A4005).

dTDP-3-acetamido-3,6-dideoxy-alpha-D-glucose biosynthesis
- dTTP + H+ + α-D-glucopyranose 1-phosphate => dTDP-α-D-glucose + diphosphate in the cytosol. glucose-1-phosphate thymidylyltransferase, encoded by (EcHS_A4006 and EcHS_A2181) or (EcHS_A0424) or (EcHS_A2181) or (EcHS_A4006).
- dTDP-α-D-glucose => H2O + dTDP-4-dehydro-6-deoxy-α-D-glucopyranose in the cytosol. dTDP-glucose 4,6-dehydratase, encoded by (EcHS_A2182) or (EcHS_A4005).

dTDP-L-megosamine biosynthesis
- dTTP + H+ + α-D-glucopyranose 1-phosphate => dTDP-α-D-glucose + diphosphate in the cytosol. glucose-1-phosphate thymidylyltransferase, encoded by (EcHS_A4006 and EcHS_A2181) or (EcHS_A0424) or (EcHS_A2181) or (EcHS_A4006).
- dTDP-α-D-glucose => H2O + dTDP-4-dehydro-6-deoxy-α-D-glucopyranose in the cytosol. dTDP-glucose 4,6-dehydratase, encoded by (EcHS_A2182) or (EcHS_A4005).

dTDP-beta-L-digitoxose biosynthesis
- dTTP + H+ + α-D-glucopyranose 1-phosphate => dTDP-α-D-glucose + diphosphate in the cytosol. glucose-1-phosphate thymidylyltransferase, encoded by (EcHS_A4006 and EcHS_A2181) or (EcHS_A0424) or (EcHS_A2181) or (EcHS_A4006).
- dTDP-α-D-glucose => H2O + dTDP-4-dehydro-6-deoxy-α-D-glucopyranose in the cytosol. dTDP-glucose 4,6-dehydratase, encoded by (EcHS_A2182) or (EcHS_A4005).

dTDP-L-olivose biosynthesis
- dTTP + H+ + α-D-glucopyranose 1-phosphate => dTDP-α-D-glucose + diphosphate in the cytosol. glucose-1-phosphate thymidylyltransferase, encoded by (EcHS_A4006 and EcHS_A2181) or (EcHS_A0424) or (EcHS_A2181) or (EcHS_A4006).
- dTDP-α-D-glucose => H2O + dTDP-4-dehydro-6-deoxy-α-D-glucopyranose in the cytosol. dTDP-glucose 4,6-dehydratase, encoded by (EcHS_A2182) or (EcHS_A4005).

dTDP-3-acetamido-alpha-D-fucose biosynthesis
- dTTP + H+ + α-D-glucopyranose 1-phosphate => dTDP-α-D-glucose + diphosphate in the cytosol. glucose-1-phosphate thymidylyltransferase, encoded by (EcHS_A4006 and EcHS_A2181) or (EcHS_A0424) or (EcHS_A2181) or (EcHS_A4006).
- dTDP-α-D-glucose => H2O + dTDP-4-dehydro-6-deoxy-α-D-glucopyranose in the cytosol. dTDP-glucose 4,6-dehydratase, encoded by (EcHS_A2182) or (EcHS_A4005).

dTDP-beta-L-4-epi-vancosamine biosynthesis
- dTTP + H+ + α-D-glucopyranose 1-phosphate => dTDP-α-D-glucose + diphosphate in the cytosol. glucose-1-phosphate thymidylyltransferase, encoded by (EcHS_A4006 and EcHS_A2181) or (EcHS_A0424) or (EcHS_A2181) or (EcHS_A4006).
- dTDP-α-D-glucose => H2O + dTDP-4-dehydro-6-deoxy-α-D-glucopyranose in the cytosol. dTDP-glucose 4,6-dehydratase, encoded by (EcHS_A2182) or (EcHS_A4005).

dTDP-D-beta-fucofuranose biosynthesis
- dTTP + H+ + α-D-glucopyranose 1-phosphate => dTDP-α-D-glucose + diphosphate in the cytosol. glucose-1-phosphate thymidylyltransferase, encoded by (EcHS_A4006 and EcHS_A2181) or (EcHS_A0424) or (EcHS_A2181) or (EcHS_A4006).
- dTDP-α-D-glucose => H2O + dTDP-4-dehydro-6-deoxy-α-D-glucopyranose in the cytosol. dTDP-glucose 4,6-dehydratase, encoded by (EcHS_A2182) or (EcHS_A4005).

dTDP-D-olivose, dTDP-D-oliose and dTDP-D-mycarose biosynthesis
- dTTP + H+ + α-D-glucopyranose 1-phosphate => dTDP-α-D-glucose + diphosphate in the cytosol. glucose-1-phosphate thymidylyltransferase, encoded by (EcHS_A4006 and EcHS_A2181) or (EcHS_A0424) or (EcHS_A2181) or (EcHS_A4006).
- dTDP-α-D-glucose => H2O + dTDP-4-dehydro-6-deoxy-α-D-glucopyranose in the cytosol. dTDP-glucose 4,6-dehydratase, encoded by (EcHS_A2182) or (EcHS_A4005).

pyrimidine deoxyribonucleotides dephosphorylation
- dUTP + H2O => H+ + dUMP + diphosphate in the cytosol. dUTP diphosphatase, encoded by EcHS_A3849.
- 5-hydroxy-CTP + H2O => 5-hydroxy-CMP + diphosphate + H+ in the cytosol. CTP pyrophosphohydrolase, encoded by EcHS_A1843.

fatty acid beta-oxidation III (unsaturated, odd number)
- a (3Z)-alk-3-enoyl-CoA <=> a (2E)-2-enoyl-CoA in the cytosol. fatty oxidation complex, alpha subunit FadB, encoded by (EcHS_A1480) or (EcHS_A2492) or (EcHS_A4069).

unsaturated, even numbered fatty acid beta-oxidation
- a (2E)-2-enoyl-CoA + H2O => a 2,3,4-saturated (3S)-3-hydroxyacyl-CoA in the cytosol. enoyl-CoA hydratase, encoded by (EcHS_A1481) or (EcHS_A1480) or (EcHS_A2492) or (EcHS_A4069) or (EcHS_A4452).
- a 2,3,4-saturated (3R)-3-hydroxyacyl-CoA <=> a 2,3,4-saturated (3S)-3-hydroxyacyl-CoA in the cytosol. fatty oxidation complex, alpha subunit FadJ, encoded by (EcHS_A2492) or (EcHS_A4069).

shinorine biosynthesis
- L-serine + ATP + H+ => (L-seryl)adenylate + diphosphate in the cytosol. enterobactin synthetase, encoded by (EcHS_A0636) or (EcHS_A0631) or (EcHS_A0645) or (EcHS_A0646).

colibactin biosynthesis
- L-serine + ATP + H+ => (L-seryl)adenylate + diphosphate in the cytosol. enterobactin synthetase, encoded by (EcHS_A0636) or (EcHS_A0631) or (EcHS_A0645) or (EcHS_A0646).
- a holo-[L-seryl-carrier protein] + (L-seryl)adenylate => an L-seryl-[L-seryl-carrier protein] + AMP + H+ in the cytosol. RXN-16905, encoded by EcHS_A0636.

polyphosphate metabolism
- long chain polyphosphate + H2O => long chain polyphosphate + phosphate in the cytosol. multifunctional protein SurE, encoded by (EcHS_A2637) or (EcHS_A3995) or (EcHS_A2882) or (EcHS_A2688).
- ATP + long chain polyphosphate <=> ADP + long chain polyphosphate in the cytosol. polyphosphate kinase, encoded by (EcHS_A2773) or (EcHS_A2636).

flavin biosynthesis IV (mammalian)
- riboflavin + ATP => FMN + ADP + H+ in the cytosol. riboflavin biosynthesis protein RibF, encoded by EcHS_A0027.
- FMN + H+ + ATP <=> FAD + diphosphate in the cytosol. riboflavin biosynthesis protein RibF, encoded by EcHS_A0027.

5,6-dimethylbenzimidazole biosynthesis I (aerobic)
- riboflavin + ATP => FMN + ADP + H+ in the cytosol. riboflavin biosynthesis protein RibF, encoded by EcHS_A0027.
- FMN + NAD(P)H + 2 H+ => FMNH2 + NAD(P)+ in the cytosol. flavin reductase domain protein, encoded by (EcHS_A1046) or (EcHS_A1122) or (EcHS_A4066) or (EcHS_A2904) or (EcHS_A3927) or (EcHS_A1546).

nitrate reduction III (dissimilatory)
- a menaquinone [cytosol] + 2 H+ [cytosol] + formate [extracellular] => CO2 [extracellular] + H+ [extracellular] + a menaquinol [cytosol]. formate dehydrogenase (menaquinone), encoded by (EcHS_A1557) or (EcHS_A4122) or (EcHS_A1559) or (EcHS_A4121) or (EcHS_A4120) or (EcHS_A1558).
- nitrate [cytosol] + 2 H+ [cytosol] + a menaquinol [cytosol] => nitrite [cytosol] + H2O [cytosol] + a menaquinone [cytosol] + 2 H+ [extracellular]. respiratory nitrate reductase, encoded by (EcHS_A1550) or (EcHS_A1335) or (EcHS_A1336) or (EcHS_A2344) or (EcHS_A1551) or (EcHS_A1549) or (EcHS_A1334) or (EcHS_A1552) or (EcHS_A1337) or (EcHS_A2343) or (EcHS_A2345) or (EcHS_A2342) or (EcHS_A2341) or (EcHS_A2340).

formate to trimethylamine N-oxide electron transfer
- a menaquinone [cytosol] + 2 H+ [cytosol] + formate [extracellular] => CO2 [extracellular] + H+ [extracellular] + a menaquinol [cytosol]. formate dehydrogenase (menaquinone), encoded by (EcHS_A1557) or (EcHS_A4122) or (EcHS_A1559) or (EcHS_A4121) or (EcHS_A4120) or (EcHS_A1558).
- trimethylamine N-oxide [extracellular] + H+ [extracellular] + a menaquinol [cytosol] => H2O [extracellular] + trimethylamine [extracellular] + a menaquinone [cytosol]. Trimethylamine-N-oxide reductase (menaquinone), encoded by (EcHS_A1107) or (EcHS_A1108).

formate to nitrite electron transfer
- a menaquinone [cytosol] + 2 H+ [cytosol] + formate [extracellular] => CO2 [extracellular] + H+ [extracellular] + a menaquinol [cytosol]. formate dehydrogenase (menaquinone), encoded by (EcHS_A1557) or (EcHS_A4122) or (EcHS_A1559) or (EcHS_A4121) or (EcHS_A4120) or (EcHS_A1558).
- nitrite + 6 a reduced [NrfB protein] + 8 H+ => ammonium + 2 H2O + 6 an oxidized [NrfB protein] in the extracellular. formate-dependent cytochrome c nitrite reductase, c552 subunit, encoded by (EcHS_A4317) or (EcHS_A4315) or (EcHS_A4316).

methyl-coenzyme M oxidation to CO2
- H2O + 2 an oxidized ferredoxin [iron-sulfur] cluster + a formylmethanofuran <=> 2 a reduced ferredoxin [iron-sulfur] cluster + a methanofuran + CO2 + H+ in the cytosol. formylmethanofuran dehydrogenase, encoded by EcHS_A1755.

methanogenesis from H2 and CO2
- H2O + 2 an oxidized ferredoxin [iron-sulfur] cluster + a formylmethanofuran <=> 2 a reduced ferredoxin [iron-sulfur] cluster + a methanofuran + CO2 + H+ in the cytosol. formylmethanofuran dehydrogenase, encoded by EcHS_A1755.

stellatic acid biosynthesis
- prenyl diphosphate + isopentenyl diphosphate => geranyl diphosphate + diphosphate in the cytosol. Dimethylallyl-diphosphate:isopentenyl-diphosphate, encoded by EcHS_A0492.
- geranyl diphosphate + isopentenyl diphosphate => (2E,6E)-farnesyl diphosphate + diphosphate in the cytosol. geranyltranstransferase, encoded by EcHS_A0492.

methyl phomopsenoate biosynthesis
- geranyl diphosphate + isopentenyl diphosphate => (2E,6E)-farnesyl diphosphate + diphosphate in the cytosol. geranyltranstransferase, encoded by EcHS_A0492.

sucrose degradation VII (sucrose 3-dehydrogenase)
- β-D-fructofuranose + ATP => H+ + β-D-fructofuranose 6-phosphate + ADP in the cytosol. ATP:D-fructose 6-phosphotransferase, encoded by EcHS_A0462.

sucrose degradation I (sucrose phosphotransferase)
- β-D-fructofuranose + ATP => H+ + β-D-fructofuranose 6-phosphate + ADP in the cytosol. ATP:D-fructose 6-phosphotransferase, encoded by EcHS_A0462.
- an [HPr protein]-Nπ-phospho-L-histidine [cytosol] + sucrose [extracellular] => an [HPr]-L-histidine [cytosol] + sucrose 6G-phosphate [cytosol]. protein-Npi-phosphohistidine-sucrose phosphotransferase, encoded by (EcHS_A2229) or (EcHS_A0723) or (EcHS_A4187) or (EcHS_A3894) or (EcHS_A1620) or (EcHS_A2306) or (EcHS_A3331) or (EcHS_A3397) or (EcHS_A3323) or (EcHS_A2839) or (EcHS_A3936) or (EcHS_A2840) or (EcHS_A1907) or (EcHS_A2552) or (EcHS_A1223) or (EcHS_A1696) or (EcHS_A0407) or (EcHS_A3090) or (EcHS_A3326) or (EcHS_A3330) or (EcHS_A1619) or (EcHS_A3806) or (EcHS_A2851) or (EcHS_A1820) or (EcHS_A2230) or (EcHS_A4182) or (EcHS_A4439) or (EcHS_A1819) or (EcHS_A3332) or (EcHS_A0778) or (EcHS_A4438).

lactate biosynthesis (archaea)
- L-fuculose 1-phosphate => glycerone phosphate + (S)-lactaldehyde in the cytosol. L-fuculose phosphate aldolase, encoded by (EcHS_A2944) or (EcHS_A2876).
- (S)-lactaldehyde + H2O + NAD+ => (S)-lactate + NADH + 2 H+ in the cytosol. aldehyde dehydrogenase A, encoded by (EcHS_A1498) or (EcHS_A3793).

nicotine degradation I (pyridine pathway)
- 2-oxoglutarate + 4-aminobutanoate <=> succinate semialdehyde + L-glutamate in the cytosol. 4-aminobutyrate transaminase, encoded by (EcHS_A1417) or (EcHS_A2797).
- succinate semialdehyde + H2O + NADP+ => succinate + NADPH + 2 H+ in the cytosol. Succinate-semialdehyde:NADP+ oxidoreductase, encoded by EcHS_A2796.

4-aminobutanoate degradation I
- 2-oxoglutarate + 4-aminobutanoate <=> succinate semialdehyde + L-glutamate in the cytosol. 4-aminobutyrate transaminase, encoded by (EcHS_A1417) or (EcHS_A2797).
- succinate semialdehyde + NAD+ + H2O => succinate + NADH + 2 H+ in the cytosol. Succinate-semialdehyde:NAD+ oxidoreductase, encoded by EcHS_A1415.

4-aminobutanoate degradation III
- 2-oxoglutarate + 4-aminobutanoate <=> succinate semialdehyde + L-glutamate in the cytosol. 4-aminobutyrate transaminase, encoded by (EcHS_A1417) or (EcHS_A2797).
- succinate semialdehyde + NAD(P)+ + H2O => NAD(P)H + succinate + 2 H+ in the cytosol. succinate-semialdehyde dehydrogenase (NAD(P)(+)), encoded by (EcHS_A2796) or (EcHS_A4583).

4-aminobutanoate degradation II
- 2-oxoglutarate + 4-aminobutanoate <=> succinate semialdehyde + L-glutamate in the cytosol. 4-aminobutyrate transaminase, encoded by (EcHS_A1417) or (EcHS_A2797).
- succinate semialdehyde + H2O + NADP+ => succinate + NADPH + 2 H+ in the cytosol. Succinate-semialdehyde:NADP+ oxidoreductase, encoded by EcHS_A2796.

D-galactarate degradation II
- galactarate => 5-dehydro-4-deoxy-D-glucarate + H2O in the cytosol. galactarate dehydratase, encoded by EcHS_A3318.

tetrahydrofolate salvage from 5,10-methenyltetrahydrofolate
- a 5,10-methenyltetrahydrofolate + H2O <=> an N10-formyltetrahydrofolate + H+ in the cytosol. methylenetetrahydrofolate dehydrogenase/methenyltetrahydrofolate cyclohydrolase, encoded by EcHS_A0603.
- an N10-formyltetrahydrofolate + N1-(5-phospho-β-D-ribosyl)glycinamide <=> a tetrahydrofolate + N2-formyl-N1-(5-phospho-β-D-ribosyl)glycinamide + H+ in the cytosol. phosphoribosylglycinamide formyltransferase, encoded by (EcHS_A2635) or (EcHS_A4239).

2-O-alpha-mannosyl-D-glycerate degradation
- D-glycerate + ATP => 2-phospho-D-glycerate + ADP + H+ in the cytosol. glycerate kinase, encoded by (EcHS_A0587) or (EcHS_A3313).

poly(glycerol phosphate) wall teichoic acid biosynthesis
- UDP-N-acetyl-α-D-glucosamine + di-trans,octa-cis-undecaprenyl phosphate => α-D-GlcNAc-PP-Und + UMP in the cytosol. undecaprenyl-phosphate alpha-N-acetylglucosaminyl 1-phosphatetransferase, encoded by EcHS_A4001.
- UDP-N-acetyl-α-D-glucosamine <=> UDP-N-acetyl-α-D-mannosamine in the cytosol. UDP-N-acetylglucosamine 2-epimerase, encoded by EcHS_A4003.

poly(3-O-beta-D-glucopyranosyl-N-acetylgalactosamine 1-phosphate) wall teichoic acid biosynthesis
- UDP-N-acetyl-α-D-glucosamine + di-trans,octa-cis-undecaprenyl phosphate => α-D-GlcNAc-PP-Und + UMP in the cytosol. undecaprenyl-phosphate alpha-N-acetylglucosaminyl 1-phosphatetransferase, encoded by EcHS_A4001.
- UDP-N-acetyl-α-D-glucosamine <=> UDP-N-acetyl-α-D-mannosamine in the cytosol. UDP-N-acetylglucosamine 2-epimerase, encoded by EcHS_A4003.

Escherichia coli serotype O:107 O antigen biosynthesis
- UDP-N-acetyl-α-D-glucosamine + di-trans,octa-cis-undecaprenyl phosphate => α-D-GlcNAc-PP-Und + UMP in the cytosol. undecaprenyl-phosphate alpha-N-acetylglucosaminyl 1-phosphatetransferase, encoded by EcHS_A4001.

Escherichia coli serotype O:85/Salmonella enterica serotype O:17 O antigen biosynthesis
- UDP-N-acetyl-α-D-glucosamine + di-trans,octa-cis-undecaprenyl phosphate => α-D-GlcNAc-PP-Und + UMP in the cytosol. undecaprenyl-phosphate alpha-N-acetylglucosaminyl 1-phosphatetransferase, encoded by EcHS_A4001.
- UDP-N-acetyl-α-D-glucosamine <=> UDP-N-acetyl-α-D-mannosamine in the cytosol. UDP-N-acetylglucosamine 2-epimerase, encoded by EcHS_A4003.

Salmonella enterica serotype O:18 O antigen biosynthesis
- UDP-N-acetyl-α-D-glucosamine + di-trans,octa-cis-undecaprenyl phosphate => α-D-GlcNAc-PP-Und + UMP in the cytosol. undecaprenyl-phosphate alpha-N-acetylglucosaminyl 1-phosphatetransferase, encoded by EcHS_A4001.

Escherichia coli serotype O:2 O antigen biosynthesis
- UDP-N-acetyl-α-D-glucosamine + di-trans,octa-cis-undecaprenyl phosphate => α-D-GlcNAc-PP-Und + UMP in the cytosol. undecaprenyl-phosphate alpha-N-acetylglucosaminyl 1-phosphatetransferase, encoded by EcHS_A4001.

Escherichia coli serotype O:111/Salmonella enterica serotype O:35 O antigen biosynthesis
- UDP-N-acetyl-α-D-glucosamine + di-trans,octa-cis-undecaprenyl phosphate => α-D-GlcNAc-PP-Und + UMP in the cytosol. undecaprenyl-phosphate alpha-N-acetylglucosaminyl 1-phosphatetransferase, encoded by EcHS_A4001.

Salmonella enterica serotype O:13 O antigen biosynthesis
- UDP-N-acetyl-α-D-glucosamine + di-trans,octa-cis-undecaprenyl phosphate => α-D-GlcNAc-PP-Und + UMP in the cytosol. undecaprenyl-phosphate alpha-N-acetylglucosaminyl 1-phosphatetransferase, encoded by EcHS_A4001.

Salmonella enterica serotype O:6,7 O antigen biosynthesis
- UDP-N-acetyl-α-D-glucosamine + di-trans,octa-cis-undecaprenyl phosphate => α-D-GlcNAc-PP-Und + UMP in the cytosol. undecaprenyl-phosphate alpha-N-acetylglucosaminyl 1-phosphatetransferase, encoded by EcHS_A4001.

Escherichia coli serotype O:149/Shigella boydii serotype O1 O antigen biosynthesis
- UDP-N-acetyl-α-D-glucosamine + di-trans,octa-cis-undecaprenyl phosphate => α-D-GlcNAc-PP-Und + UMP in the cytosol. undecaprenyl-phosphate alpha-N-acetylglucosaminyl 1-phosphatetransferase, encoded by EcHS_A4001.

Escherichia coli serotype O:9a O antigen biosynthesis
- UDP-N-acetyl-α-D-glucosamine + di-trans,octa-cis-undecaprenyl phosphate => α-D-GlcNAc-PP-Und + UMP in the cytosol. undecaprenyl-phosphate alpha-N-acetylglucosaminyl 1-phosphatetransferase, encoded by EcHS_A4001.

Escherichia coli serotype O:55/Salmonella enterica serotype O:50 O antigen biosynthesis
- UDP-N-acetyl-α-D-glucosamine + di-trans,octa-cis-undecaprenyl phosphate => α-D-GlcNAc-PP-Und + UMP in the cytosol. undecaprenyl-phosphate alpha-N-acetylglucosaminyl 1-phosphatetransferase, encoded by EcHS_A4001.

Escherichia coli serotype O:157/Salmonella enterica serotype O:30 O antigen biosynthesis
- UDP-N-acetyl-α-D-glucosamine + di-trans,octa-cis-undecaprenyl phosphate => α-D-GlcNAc-PP-Und + UMP in the cytosol. undecaprenyl-phosphate alpha-N-acetylglucosaminyl 1-phosphatetransferase, encoded by EcHS_A4001.

Escherichia coli serotype O:169 O antigen biosynthesis
- UDP-N-acetyl-α-D-glucosamine + di-trans,octa-cis-undecaprenyl phosphate => α-D-GlcNAc-PP-Und + UMP in the cytosol. undecaprenyl-phosphate alpha-N-acetylglucosaminyl 1-phosphatetransferase, encoded by EcHS_A4001.

Escherichia coli serotype O:21/Salmonella enterica serotype O:38 O antigen biosynthesis
- UDP-N-acetyl-α-D-glucosamine + di-trans,octa-cis-undecaprenyl phosphate => α-D-GlcNAc-PP-Und + UMP in the cytosol. undecaprenyl-phosphate alpha-N-acetylglucosaminyl 1-phosphatetransferase, encoded by EcHS_A4001.

Escherichia coli serotype O:117 O antigen biosynthesis
- UDP-N-acetyl-α-D-glucosamine + di-trans,octa-cis-undecaprenyl phosphate => α-D-GlcNAc-PP-Und + UMP in the cytosol. undecaprenyl-phosphate alpha-N-acetylglucosaminyl 1-phosphatetransferase, encoded by EcHS_A4001.

poly(ribitol phosphate) wall teichoic acid biosynthesis I (B. subtilis)
- UDP-N-acetyl-α-D-glucosamine + di-trans,octa-cis-undecaprenyl phosphate => α-D-GlcNAc-PP-Und + UMP in the cytosol. undecaprenyl-phosphate alpha-N-acetylglucosaminyl 1-phosphatetransferase, encoded by EcHS_A4001.
- UDP-N-acetyl-α-D-glucosamine <=> UDP-N-acetyl-α-D-mannosamine in the cytosol. UDP-N-acetylglucosamine 2-epimerase, encoded by EcHS_A4003.

Escherichia coli serotype O:183/Shigella boydii serotype O:10 O antigen biosynthesis
- UDP-N-acetyl-α-D-glucosamine + di-trans,octa-cis-undecaprenyl phosphate => α-D-GlcNAc-PP-Und + UMP in the cytosol. undecaprenyl-phosphate alpha-N-acetylglucosaminyl 1-phosphatetransferase, encoded by EcHS_A4001.

Escherichia coli serotype O:77/Salmonella enterica serotype O:6,14 O antigen biosynthesis
- UDP-N-acetyl-α-D-glucosamine + di-trans,octa-cis-undecaprenyl phosphate => α-D-GlcNAc-PP-Und + UMP in the cytosol. undecaprenyl-phosphate alpha-N-acetylglucosaminyl 1-phosphatetransferase, encoded by EcHS_A4001.

poly(ribitol phosphate) wall teichoic acid biosynthesis II (S. aureus)
- UDP-N-acetyl-α-D-glucosamine + di-trans,octa-cis-undecaprenyl phosphate => α-D-GlcNAc-PP-Und + UMP in the cytosol. undecaprenyl-phosphate alpha-N-acetylglucosaminyl 1-phosphatetransferase, encoded by EcHS_A4001.
- UDP-N-acetyl-α-D-glucosamine <=> UDP-N-acetyl-α-D-mannosamine in the cytosol. UDP-N-acetylglucosamine 2-epimerase, encoded by EcHS_A4003.

Escherichia coli serotype O:56 O antigen biosynthesis
- UDP-N-acetyl-α-D-glucosamine + di-trans,octa-cis-undecaprenyl phosphate => α-D-GlcNAc-PP-Und + UMP in the cytosol. undecaprenyl-phosphate alpha-N-acetylglucosaminyl 1-phosphatetransferase, encoded by EcHS_A4001.

Escherichia coli serotype O:1B/Salmonella enterica serotype O:42 O antigen biosynthesis
- UDP-N-acetyl-α-D-glucosamine + di-trans,octa-cis-undecaprenyl phosphate => α-D-GlcNAc-PP-Und + UMP in the cytosol. undecaprenyl-phosphate alpha-N-acetylglucosaminyl 1-phosphatetransferase, encoded by EcHS_A4001.
- UDP-N-acetyl-α-D-glucosamine <=> UDP-N-acetyl-α-D-mannosamine in the cytosol. UDP-N-acetylglucosamine 2-epimerase, encoded by EcHS_A4003.

Escherichia coli serotype O:104 O antigen biosynthesis
- UDP-N-acetyl-α-D-glucosamine + di-trans,octa-cis-undecaprenyl phosphate => α-D-GlcNAc-PP-Und + UMP in the cytosol. undecaprenyl-phosphate alpha-N-acetylglucosaminyl 1-phosphatetransferase, encoded by EcHS_A4001.

Salmonella enterica serotype O:39 O antigen biosynthesis
- UDP-N-acetyl-α-D-glucosamine + di-trans,octa-cis-undecaprenyl phosphate => α-D-GlcNAc-PP-Und + UMP in the cytosol. undecaprenyl-phosphate alpha-N-acetylglucosaminyl 1-phosphatetransferase, encoded by EcHS_A4001.

Escherichia coli serotype O:49 O antigen biosynthesis
- UDP-N-acetyl-α-D-glucosamine + di-trans,octa-cis-undecaprenyl phosphate => α-D-GlcNAc-PP-Und + UMP in the cytosol. undecaprenyl-phosphate alpha-N-acetylglucosaminyl 1-phosphatetransferase, encoded by EcHS_A4001.

Escherichia coli serotype O:9 O antigen biosynthesis
- UDP-N-acetyl-α-D-glucosamine + di-trans,octa-cis-undecaprenyl phosphate => α-D-GlcNAc-PP-Und + UMP in the cytosol. undecaprenyl-phosphate alpha-N-acetylglucosaminyl 1-phosphatetransferase, encoded by EcHS_A4001.

Escherichia coli serotype O:7 O antigen biosynthesis
- UDP-N-acetyl-α-D-glucosamine + di-trans,octa-cis-undecaprenyl phosphate => α-D-GlcNAc-PP-Und + UMP in the cytosol. undecaprenyl-phosphate alpha-N-acetylglucosaminyl 1-phosphatetransferase, encoded by EcHS_A4001.

Escherichia coli serotype O:71/Salmonella enterica serotype O:28ac O antigen biosynthesis
- UDP-N-acetyl-α-D-glucosamine + di-trans,octa-cis-undecaprenyl phosphate => α-D-GlcNAc-PP-Und + UMP in the cytosol. undecaprenyl-phosphate alpha-N-acetylglucosaminyl 1-phosphatetransferase, encoded by EcHS_A4001.

Escherichia coli serotype O:50 O antigen biosynthesis
- UDP-N-acetyl-α-D-glucosamine + di-trans,octa-cis-undecaprenyl phosphate => α-D-GlcNAc-PP-Und + UMP in the cytosol. undecaprenyl-phosphate alpha-N-acetylglucosaminyl 1-phosphatetransferase, encoded by EcHS_A4001.

Escherichia coli serotype O:8 O antigen biosynthesis
- UDP-N-acetyl-α-D-glucosamine + di-trans,octa-cis-undecaprenyl phosphate => α-D-GlcNAc-PP-Und + UMP in the cytosol. undecaprenyl-phosphate alpha-N-acetylglucosaminyl 1-phosphatetransferase, encoded by EcHS_A4001.

Escherichia coli serotype O:127 O antigen biosynthesis
- UDP-N-acetyl-α-D-glucosamine + di-trans,octa-cis-undecaprenyl phosphate => α-D-GlcNAc-PP-Und + UMP in the cytosol. undecaprenyl-phosphate alpha-N-acetylglucosaminyl 1-phosphatetransferase, encoded by EcHS_A4001.

Shigella boydii serotype 6 O antigen biosynthesis
- UDP-N-acetyl-α-D-glucosamine + di-trans,octa-cis-undecaprenyl phosphate => α-D-GlcNAc-PP-Und + UMP in the cytosol. undecaprenyl-phosphate alpha-N-acetylglucosaminyl 1-phosphatetransferase, encoded by EcHS_A4001.

Escherichia coli serotype O:128 O antigen biosynthesis
- UDP-N-acetyl-α-D-glucosamine + di-trans,octa-cis-undecaprenyl phosphate => α-D-GlcNAc-PP-Und + UMP in the cytosol. undecaprenyl-phosphate alpha-N-acetylglucosaminyl 1-phosphatetransferase, encoded by EcHS_A4001.

Escherichia coli serotype O:152 O antigen biosynthesis
- UDP-N-acetyl-α-D-glucosamine + di-trans,octa-cis-undecaprenyl phosphate => α-D-GlcNAc-PP-Und + UMP in the cytosol. undecaprenyl-phosphate alpha-N-acetylglucosaminyl 1-phosphatetransferase, encoded by EcHS_A4001.

Escherichia coli serotype O:177 O antigen biosynthesis
- UDP-N-acetyl-α-D-glucosamine + di-trans,octa-cis-undecaprenyl phosphate => α-D-GlcNAc-PP-Und + UMP in the cytosol. undecaprenyl-phosphate alpha-N-acetylglucosaminyl 1-phosphatetransferase, encoded by EcHS_A4001.

Escherichia coli serotype O:86 O antigen biosynthesis
- UDP-N-acetyl-α-D-glucosamine + di-trans,octa-cis-undecaprenyl phosphate => α-D-GlcNAc-PP-Und + UMP in the cytosol. undecaprenyl-phosphate alpha-N-acetylglucosaminyl 1-phosphatetransferase, encoded by EcHS_A4001.

Escherichia coli serotype O:52 O antigen biosynthesis
- UDP-N-acetyl-α-D-glucosamine + di-trans,octa-cis-undecaprenyl phosphate => α-D-GlcNAc-PP-Und + UMP in the cytosol. undecaprenyl-phosphate alpha-N-acetylglucosaminyl 1-phosphatetransferase, encoded by EcHS_A4001.

Salmonella enterica serotype O:54 O antigen biosynthesis
- UDP-N-acetyl-α-D-glucosamine + di-trans,octa-cis-undecaprenyl phosphate => α-D-GlcNAc-PP-Und + UMP in the cytosol. undecaprenyl-phosphate alpha-N-acetylglucosaminyl 1-phosphatetransferase, encoded by EcHS_A4001.
- UDP-N-acetyl-α-D-glucosamine <=> UDP-N-acetyl-α-D-mannosamine in the cytosol. UDP-N-acetylglucosamine 2-epimerase, encoded by EcHS_A4003.

Escherichia coli serotype O:51/Salmonella enterica serotype O:57 O antigen biosynthesis
- UDP-N-acetyl-α-D-glucosamine + di-trans,octa-cis-undecaprenyl phosphate => α-D-GlcNAc-PP-Und + UMP in the cytosol. undecaprenyl-phosphate alpha-N-acetylglucosaminyl 1-phosphatetransferase, encoded by EcHS_A4001.

Escherichia coli serotype O:15 O antigen biosynthesis
- UDP-N-acetyl-α-D-glucosamine + di-trans,octa-cis-undecaprenyl phosphate => α-D-GlcNAc-PP-Und + UMP in the cytosol. undecaprenyl-phosphate alpha-N-acetylglucosaminyl 1-phosphatetransferase, encoded by EcHS_A4001.

UDP-alpha-D-glucose biosynthesis I
- α-D-glucopyranose 1-phosphate + H+ + UTP <=> UDP-α-D-glucose + diphosphate in the cytosol. UTP-glucose-1-phosphate uridylyltransferase, encoded by (EcHS_A2202) or (EcHS_A1344).
- α-D-glucopyranose 1-phosphate <=> D-glucopyranose 6-phosphate in the cytosol. phosphoglucomutase, alpha-D-glucose phosphate-specific, encoded by (EcHS_A0735) or (EcHS_A3368).

D-glucarate degradation II
- D-glucarate => H2O + 5-dehydro-4-deoxy-D-glucarate in the cytosol. glucarate dehydratase, encoded by (EcHS_A2932) or (EcHS_A2931).

trehalose degradation II (cytosolic)
- D-glucopyranose + ATP => D-glucopyranose 6-phosphate + ADP + H+ in the cytosol. glucokinase, encoded by (EcHS_A1241) or (EcHS_A1303) or (EcHS_A2525) or (EcHS_A0720) or (EcHS_A1668).
- α,α-trehalose + H2O => β-D-glucopyranose + α-D-glucopyranose in the cytosol. cytoplasmic trehalase TreF, encoded by (EcHS_A3722) or (EcHS_A1301).

trehalose degradation V
- D-glucopyranose + ATP => D-glucopyranose 6-phosphate + ADP + H+ in the cytosol. glucokinase, encoded by (EcHS_A1241) or (EcHS_A1303) or (EcHS_A2525) or (EcHS_A0720) or (EcHS_A1668).
- α-D-glucopyranose 1-phosphate <=> D-glucopyranose 6-phosphate in the cytosol. phosphoglucomutase, alpha-D-glucose phosphate-specific, encoded by (EcHS_A0735) or (EcHS_A3368).